AGORA2 Escherichia coli PA8: Glycolysis/gluconeogenesis
Organism: Escherichia coli PA8
33 reactions and 42 genes.

- H2O + Salicin 6-phosphate → 2-(Hydroxymethyl)phenol + D-Glucose 6-phosphate in the cytosol. 6-phospho-beta-glucosidase (EC 3.2.1.86), encoded by ECPA8_RS06285.
- D-Glucose 6-phosphate ⇌ beta-D-glucose 6-phosphate in the cytosol. alpha-D-Glucose 6-phosphate ketol-isomerase (EC 5.3.1.9), encoded by ECPA8_RS01230.
- beta-D-glucose 6-phosphate ⇌ D-Fructose 6-phosphate in the cytosol. beta-D-Glucose 6-phosphate ketol-isomerase (EC 5.3.1.9), encoded by ECPA8_RS01230.
- ATP + D-Fructose 6-phosphate → ADP + D-Fructose 1,6-bisphosphate + H+ in the cytosol. Phosphofructokinase (EC 2.7.1.11), encoded by 1005492.3.2355_23.peg or 1005492.3.4972_22.peg.
- D-Fructose 1,6-bisphosphate ⇌ Dihydroxyacetone phosphate + Glyceraldehyde 3-phosphate in the cytosol. Fructose-Bisphosphate Aldolase (EC 4.1.2.13), encoded by 1005492.3.2843_4.peg or 1005492.3.3975_5.peg or 1005492.3.4529_5.peg.
- Dihydroxyacetone phosphate ⇌ Glyceraldehyde 3-phosphate in the cytosol. Triose-Phosphate Isomerase (EC 5.3.1.1), encoded by 1005492.3.4976_45.peg.
- Glyceraldehyde 3-phosphate + NAD+ + phosphate ⇌ 3-Phospho-D-glyceroyl phosphate + H+ + NADH in the cytosol. Glyceraldehyde-3-Phosphate Dehydrogenase (EC 1.2.1.12, 1.2.1.59), encoded by ECPA8_RS13070 or ECPA8_RS14640.
- 3-Phospho-D-glyceroyl phosphate + H2O → 3-Phospho-D-glycerate + H+ + phosphate in the cytosol. Acylphosphatase (EC 3.6.1.7), encoded by ECPA8_RS10675.
- 3-Phospho-D-glycerate + ATP ⇌ 3-Phospho-D-glyceroyl phosphate + ADP in the cytosol. Phosphoglycerate Kinase (EC 2.7.2.3), encoded by 1005492.3.3976_30.peg.
- D-Glycerate 2-phosphate ⇌ 3-Phospho-D-glycerate in the cytosol. Phosphoglycerate Mutase (EC 5.4.2.1, 5.4.2.11, 5.4.2.12), encoded by 1005492.3.1152_33.peg or 1005492.3.301_33.peg or 1005492.3.4600_34.peg.
- D-Fructose 1,6-bisphosphate + H2O → D-Fructose 6-phosphate + phosphate in the cytosol. Fructose-Bisphosphatase (EC 3.1.3.11), encoded by 1005492.3.3985_10.peg or 1005492.3.4982_10.peg or 1005492.3.5305_8.peg.
- D-Glucose 6-phosphate ⇌ D-Fructose 6-phosphate in the cytosol. Glucose-6-Phosphate Isomerase (EC 5.3.1.9), encoded by 1005492.3.5062_27.peg.
- beta D-Glucose 1-phosphate ⇌ beta-D-glucose 6-phosphate in the cytosol. phosphoglucomutase (EC 5.4.2.2), encoded by ECPA8_RS14890.
- D-Glucose 1-phosphate ⇌ D-Glucose 6-phosphate in the cytosol. Phosphoglucomutase (EC 5.4.2.2, 5.4.2.5, 5.4.2.8), encoded by ECPA8_RS18840.
- H2O + Salicin 6-phosphate → 2-(Hydroxymethyl)phenol + beta-D-glucose 6-phosphate in the cytosol. Salicin 6 phosphate glucohydrolase (EC 3.2.1.86), encoded by ECPA8_RS07245 or ECPA8_RS06285.
- Arbutin 6-phosphate + H2O → D-Glucose 6-phosphate + Hydroquinone in the cytosol. Arbutin 6-phosphate glucohydrolase (EC 3.2.1.86), encoded by ECPA8_RS06285.
- Arbutin 6-phosphate + H2O → beta-D-glucose 6-phosphate + Hydroquinone in the cytosol. Arbutin 6-phosphate glucohydrolase (EC 3.2.1.86), encoded by ECPA8_RS07245 or ECPA8_RS06285.
- Acetate + ATP + CoA → Acetyl-CoA + AMP + Diphosphate in the cytosol. Acetyl Coenzyme A Synthetase (EC 6.2.1.1), encoded by ECPA8_RS00960.
- S-Acetyldihydrolipoamide + CoA ⇌ Acetyl-CoA + dihydrolipoamide in the cytosol. pyruvate dehydrogenase (dihydrolipoamide) reversible (EC 2.3.1.12), encoded by ECPA8_RS21765.
- dihydrolipoamide + NAD+ → H+ + lipoamide + NADH in the cytosol. pyruvate dehydrogenase (dihydrolipoamide dehydrogenase) (EC 1.8.1.4), encoded by ECPA8_RS21760 or ECPA8_RS21760 or ECPA8_RS20655.
- Ethanol + NAD+ ⇌ Acetaldehyde + H+ + NADH in the cytosol. alcohol dehydrogenase (ethanol) (EC 1.1.1.1, 1.1.1.71), encoded by ECPA8_RS23565 or ECPA8_RS20510 or ECPA8_RS00020 or ECPA8_RS23130 or ECPA8_RS15555.
- 6-Phospho-beta-D-glucosyl-(1,4)-D-glucose + H2O → D-Glucose 6-phosphate + D-glucose in the cytosol. 6-phospho-beta-glucosidase (EC 3.2.1.86), encoded by ECPA8_RS06285.
- beta D-glucose ⇌ D-glucose in the cytosol. aldose 1-epimerase (glucose), reversible (EC 5.1.3.3), encoded by ECPA8_RS18525.
- ATP + D-glucose → ADP + D-Glucose 6-phosphate + H+ in the cytosol. Hexokinase (D-Glucose:ATP) (EC 2.7.1.1, 2.7.1.2), encoded by ECPA8_RS08820.
- D-Glycerate 2-phosphate ⇌ H2O + Phosphoenolpyruvate in the cytosol. Enolase (EC 4.2.1.11), encoded by 1005492.3.3803_3.peg.
- ADP + H+ + Phosphoenolpyruvate → ATP + Pyruvate in the cytosol. Pyruvate Kinase (EC 2.7.1.40), encoded by 1005492.3.2304_36.peg or 1005492.3.2501_36.peg.
- L-lactate + NAD+ ⇌ H+ + NADH + Pyruvate in the cytosol. L-Lactate Dehydrogenase (EC 1.1.1.27), encoded by ECPA8_RS03370.
- ATP + H2O + Pyruvate → AMP + 2 H+ + Phosphoenolpyruvate + phosphate in the cytosol. phosphoenolpyruvate synthase (EC 2.7.9.2), encoded by ECPA8_RS13455.
- ATP + D-Fructose 1-phosphate → ADP + D-Fructose 1,6-bisphosphate + H+ in the cytosol. fructose-1-phosphate kinase (EC 2.7.1.56), encoded by ECPA8_RS10060 and unknown gene.
- D-Glucose 1-phosphate + H2O → D-glucose + phosphate in the cytosol. Glucose-1-phosphatase, irreversible, encoded by ECPA8_RS17440.
- ATP + D-Glucose 1-phosphate + H+ → ADP alpha-D-glucoside(2-) + Diphosphate in the cytosol. glucose-1-phosphate adenylyltransferase (EC 2.7.7.27), encoded by ECPA8_RS04020 and unknown gene.
- ATP + beta D-glucose → ADP + beta-D-glucose 6-phosphate + H+ in the cytosol. ATPD-glucose 6-phosphotransferase (EC 2.7.1.1), encoded by ECPA8_RS08820.
- ATP + D-Tagatose 6-phosphate → ADP + H+ + D-Tagatose 1,6-biphosphate in the cytosol. Phosphofructokinase (EC 2.7.1.11), encoded by (ECPA8_RS10060 and unknown gene) or ECPA8_RS01650.